One subsystem of Path2Models BMID000000141068, a genome-scale metabolic model of Bacillus cereus (strain ZK / E33L): 3 reactions and 2 genes.
The model assigns no subsystems; reactions are grouped by the KEGG pathway of their KEGG reaction, so a group may be only a fragment of its pathway. Arrows are two-way because the pipeline did not curate directions.

1. vestitone:NADP+ oxidoreductase, EC 1.3.1.45
   H(+) + 2'-Hydroformononetin + NADPH <-> vestitone + NADP(+)  (intracellular)
   Genes: BCZK2770 or MetaCyc_GHG7_2838_MONOMER
   KEGG R06562

2. (+)-sophorol:NADP+ oxidoreductase, EC 1.3.1.45
   H(+) + H(+) + NADPH + 2'-hydroxypseudobaptigenin <-> NADP(+) + (+)-Sophorol  (intracellular)
   Genes: BCZK2770
   KEGG R07747

3. (-)-sophorol:NADP+ oxidoreductase, EC 1.3.1.45
   H(+) + H(+) + NADPH + 2'-hydroxypseudobaptigenin <-> NADP(+) + (-)-sophorol  (intracellular)
   Genes: MetaCyc_GHG7_2838_MONOMER
   KEGG R07751

Genes: BCZK2770, MetaCyc_GHG7_2838_MONOMER

Subsystem: Isoflavonoid biosynthesis